One subsystem of AGORA 1.03 Vibrio fluvialis 560, a genome-scale metabolic model of Vibrio fluvialis 560: 8 reactions and 10 genes.

1. 2-dehydro-3-deoxy-6-phosphogalactonate aldolase, EC 4.1.2.21, 4.1.2.55
   2-Dehydro-3-deoxy-D-galactonate 6-phosphate ⇌ Glyceraldehyde 3-phosphate + pyruvate  (cytosol)
   Genes: g.244760.CDS.359

2. galactose-6-phosphate isomerase
   6-Phospho-D-galactose ⇌ D-Tagatose 6-phosphate  (cytosol)
   Genes: g.244760.CDS.4260

3. b-galactosidase, EC 3.2.1.108, 3.2.1.23
   Water + Lactose → D-Galactose + D-glucose  (cytosol)
   Genes: ((g.244760.CDS.2447)) or ((g.244760.CDS.2447))

4. Galactokinase
   ATP + D-Galactose → ADP + (2R,3R,4S,5R,6R)-3,4,5-trihydroxy-6-(hydroxymethyl)oxan-2-yl phosphate + proton  (cytosol)
   Genes: g.244760.CDS.3645

5. Galactose-1-Phosphate Uridylyltransferase, EC 2.7.7.10, 2.7.7.64
   (2R,3R,4S,5R,6R)-3,4,5-trihydroxy-6-(hydroxymethyl)oxan-2-yl phosphate + proton + UTP ⇌ Diphosphate + UDP-D-galactose(2-)  (cytosol)
   Genes: g.244760.CDS.3160

6. UDPglucose 4-Epimerase, EC 5.1.3.2
   UDPglucose ⇌ UDP-D-galactose(2-)  (cytosol)
   Genes: g.244760.CDS.2765 or g.244760.CDS.3288 or g.244760.CDS.2534

7. UDPglucose-Hexose-1-Phosphate Uridylyltransferase, EC 2.7.7.12
   (2R,3R,4S,5R,6R)-3,4,5-trihydroxy-6-(hydroxymethyl)oxan-2-yl phosphate + UDPglucose ⇌ D-Glucose 1-phosphate + UDP-D-galactose(2-)  (cytosol)

8. UTP-Glucose-1-Phosphate Uridylyltransferase
   D-Glucose 1-phosphate + proton + UTP ⇌ Diphosphate + UDPglucose  (cytosol)
   Genes: g.244760.CDS.562 or g.244760.CDS.1771

Genes: g.244760.CDS.359, g.244760.CDS.4260, g.244760.CDS.3645, g.244760.CDS.3160, g.244760.CDS.562, g.244760.CDS.1771, g.244760.CDS.2447, g.244760.CDS.2765, g.244760.CDS.3288, g.244760.CDS.2534

Subsystem: Galactose metabolism